# ABC transporters - Acinetobacter sp. ASP199
KEGG pathway acaq02010
Organism: Acinetobacter sp. ASP199 (Prokaryotes > Bacteria > other Gammaproteobacteria > Acinetobacter)
Derived from the reference map by orthology, which does not show that the pathway is active here.
Only part of this genome's gene assignments is listed here.
Class: Environmental Information Processing > Membrane transport

[Interactions and regulation (reference wiring, genes placed by orthology)]
Sulfate/Thiosulfate is linked to cysT (relation type not given).
Orthophosphate is linked to pstC (relation type not given).
Lipopolysaccharide is linked to lptB (relation type not given).
Urea is linked to the complex of urtE + urtD + urtC + urtA (relation type not given).
Phospholipid is linked to mlaE (relation type not given).

[Genes]
pstC (IHE35_04925): phosphate transport system permease protein [K02037]
cysT (IHE35_09800): sulfate/thiosulfate transport system permease protein [K02046]
mlaE (IHE35_12810): phospholipid/cholesterol/gamma-HCH transport system permease protein [K02066]
lptB (IHE35_05705): lipopolysaccharide export system ATP-binding protein [K06861; EC 7.5.2.5]
urtA (IHE35_00450): urea transport system substrate-binding protein [K11959]
urtC (IHE35_00460): urea transport system permease protein [K11961]
urtD (IHE35_00465): urea transport system ATP-binding protein [K11962]
urtE (IHE35_00470): urea transport system ATP-binding protein [K11963]
yejB (IHE35_04445): microcin C transport system permease protein [K13894]
IHE35_13260: sulfate ABC transporter substrate-binding protein [K23163]
